A KEGG organism pathway
Organism: Corynebacterium diphtheriae 31A (Prokaryotes > Bacteria > Actinomycetota > Corynebacterium)
Genes are placed on KEGG's reference pathway by orthology. The organism may not use every step.

## Reaction sequence 1
(1) Cob(II)yrinate a,c diamide => Adenosyl cobyrinate a,c diamide. 2 ATP + 2 Cob(II)yrinate a,c diamide + [Reduced NADPH---hemoprotein reductase] <=> 2 Triphosphate + 2 Adenosyl cobyrinate a,c diamide + [Oxidized NADPH---hemoprotein reductase] (R12184, EC 2.5.1.17). Catalysed by cob(I)alamin adenosyltransferase: CD31A_1888; cob(I)alamin adenosyltransferase: CD31A_1506.
(2) Adenosyl cobyrinate a,c diamide => Adenosyl cobyrinate hexaamide. Adenosyl cobyrinate a,c diamide + 4 L-Glutamine + 4 ATP + 4 H2O <=> Adenosyl cobyrinate hexaamide + 4 L-Glutamate + 4 Orthophosphate + 4 ADP (R05225, EC 6.3.5.10). Catalysed by adenosylcobyric acid synthase: cobQ (CD31A_1512).
(3) Adenosyl cobyrinate hexaamide => Adenosyl cobinamide. ATP + Adenosyl cobyrinate hexaamide + (R)-1-Aminopropan-2-ol <=> ADP + Orthophosphate + Adenosyl cobinamide (R07302, EC 6.3.1.10). Catalysed by adenosylcobinamide-phosphate synthase: CD31A_1692.
(4) Adenosyl cobinamide => Adenosyl cobinamide phosphate. Adenosyl cobinamide + ATP <=> Adenosyl cobinamide phosphate + ADP (R05221, EC 2.7.1.156). Catalysed by adenosylcobinamide kinase / adenosylcobinamide-phosphate guanylyltransferase: cobU (CD31A_1647). Alternatively: Adenosyl cobinamide + GTP <=> Adenosyl cobinamide phosphate + GDP (R06558, EC 2.7.1.156). Catalysed by adenosylcobinamide kinase / adenosylcobinamide-phosphate guanylyltransferase: cobU.
Alternative to steps 3-4: Adenosyl cobyrinate hexaamide => Adenosyl cobinamide phosphate. Adenosyl cobyrinate hexaamide + D-1-Aminopropan-2-ol O-phosphate + ATP <=> Adenosyl cobinamide phosphate + ADP + Orthophosphate (R06529, EC 6.3.1.10). Catalysed by adenosylcobinamide-phosphate synthase: CD31A_1692.
(5) Adenosyl cobinamide phosphate => Adenosine-GDP-cobinamide. Adenosyl cobinamide phosphate + GTP <=> Adenosine-GDP-cobinamide + Diphosphate (R05222, EC 2.7.7.62). Catalysed by adenosylcobinamide kinase / adenosylcobinamide-phosphate guanylyltransferase: cobU.
(6) New starting compound: Dimethylbenzimidazole => N1-(5-Phospho-alpha-D-ribosyl)-5,6-dimethylbenzimidazole. Nicotinate D-ribonucleotide + Dimethylbenzimidazole <=> Nicotinate + N1-(5-Phospho-alpha-D-ribosyl)-5,6-dimethylbenzimidazole + H+ (R04148, EC 2.4.2.21). Catalysed by nicotinate-nucleotide--dimethylbenzimidazole phosphoribosyltransferase: cobT (CD31A_1648).
(7) N1-(5-Phospho-alpha-D-ribosyl)-5,6-dimethylbenzimidazole => alpha-Ribazole. N1-(5-Phospho-alpha-D-ribosyl)-5,6-dimethylbenzimidazole + H2O <=> alpha-Ribazole + Orthophosphate (R04594, EC 3.1.3.73). Catalysed by ribonuclease H / adenosylcobalamin/alpha-ribazole phosphatase: CD31A_1685.
(8) Adenosine-GDP-cobinamide + alpha-Ribazole => Cobamide coenzyme. Cobamide coenzyme + GMP <=> Adenosine-GDP-cobinamide + alpha-Ribazole (R05223, EC 2.7.8.26). Catalysed by adenosylcobinamide-GDP ribazoletransferase: cobS (CD31A_1649).

## Reaction sequence 2
(1) L-Glutamyl-tRNA(Glu) => (S)-4-Amino-5-oxopentanoate. L-Glutamyl-tRNA(Glu) + NADPH + H+ <=> (S)-4-Amino-5-oxopentanoate + tRNA(Glu) + NADP+ (R04109, EC 1.2.1.70). Catalysed by glutamyl-tRNA reductase: hemA (CD31A_0401).
(2) (S)-4-Amino-5-oxopentanoate => 5-Aminolevulinate. 5-Aminolevulinate <=> (S)-4-Amino-5-oxopentanoate (R02272, EC 5.4.3.8). Catalysed by glutamate-1-semialdehyde 2,1-aminomutase: hemL (CD31A_0410).
(3) 5-Aminolevulinate => Porphobilinogen. 2 5-Aminolevulinate <=> Porphobilinogen + 2 H2O (R00036, EC 4.2.1.24). Catalysed by porphobilinogen synthase: hemB (CD31A_0404).
(4) Porphobilinogen => Hydroxymethylbilane. 4 Porphobilinogen + H2O <=> Hydroxymethylbilane + 4 Ammonia (R00084, EC 2.5.1.61). Catalysed by hydroxymethylbilane synthase: hemC (CD31A_0402).
(5) Hydroxymethylbilane => Uroporphyrinogen III. Hydroxymethylbilane <=> Uroporphyrinogen III + H2O (R03165, EC 4.2.1.75). Catalysed by uroporphyrinogen III methyltransferase / synthase: hemD (CD31A_0403).
(6) Uroporphyrinogen III => Coproporphyrinogen III. Uroporphyrinogen III <=> Coproporphyrinogen III + 4 CO2 (R03197, EC 4.1.1.37). Catalysed by uroporphyrinogen decarboxylase: hemE (CD31A_0408).
(7) Coproporphyrinogen III => Coproporphyrin III. Coproporphyrinogen III + 3 Oxygen <=> Coproporphyrin III + 3 Hydrogen peroxide (R04178, EC 1.3.3.15). Catalysed by protoporphyrinogen/coproporphyrinogen III oxidase: hemG (CD31A_0409).
(8) Coproporphyrin III => Fe-coproporphyrin III. Fe-coproporphyrin III + 2 H+ <=> Coproporphyrin III + Fe2+ (R11329, EC 4.99.1.9). Catalysed by protoporphyrin/coproporphyrin ferrochelatase: hemH (CD31A_1292).
(9) Fe-coproporphyrin III => Heme. Fe-coproporphyrin III + 2 Hydrogen peroxide <=> Heme + 2 CO2 + 4 H2O (R11522, EC 1.3.98.5). Catalysed by hydrogen peroxide-dependent heme synthase: CD31A_1411.

## Reaction sequence 3
(1) Uroporphyrinogen III => Precorrin 2. 2 S-Adenosyl-L-methionine + Uroporphyrinogen III <=> 2 S-Adenosyl-L-homocysteine + Precorrin 2 (R03194, EC 2.1.1.107). Catalysed by uroporphyrin-III C-methyltransferase: CD31A_1502; uroporphyrinogen III methyltransferase / synthase: hemD.
(2) Precorrin 2 => Precorrin 3A. S-Adenosyl-L-methionine + Precorrin 2 <=> S-Adenosyl-L-homocysteine + Precorrin 3A + H+ (R03948, EC 2.1.1.130). Catalysed by precorrin-2 C20-methyltransferase / precorrin-3B C17-methyltransferase: cobIJ (CD31A_1244).
(3) Precorrin 3A => Precorrin 3B. Precorrin 3A + Oxygen + NADH + H+ <=> Precorrin 3B + NAD+ + H2O (R05217, EC 1.14.13.83). Catalysed by precorrin-3B synthase: CD31A_1242.
(4) Precorrin 3B => Precorrin 4. S-Adenosyl-L-methionine + Precorrin 3B <=> S-Adenosyl-L-homocysteine + Precorrin 4 (R05180, EC 2.1.1.131). Catalysed by precorrin-2 C20-methyltransferase / precorrin-3B C17-methyltransferase: cobIJ.
(5) Precorrin 4 => Precorrin 5. S-Adenosyl-L-methionine + Precorrin 4 <=> S-Adenosyl-L-homocysteine + Precorrin 5 (R05181, EC 2.1.1.133). Catalysed by precorrin-4/cobalt-precorrin-4 C11-methyltransferase: cobM (CD31A_1246).
(6) Precorrin 5 => Precorrin 6X. Precorrin 6X + Acetate + S-Adenosyl-L-homocysteine <=> Precorrin 5 + S-Adenosyl-L-methionine + H2O (R05219, EC 2.1.1.152). Catalysed by precorrin-6A synthase: CD31A_0833.
(7) Precorrin 6X => Precorrin 6Y. Precorrin 6Y + NADP+ <=> Precorrin 6X + NADPH + H+ (R05150, EC 1.3.1.54). Catalysed by precorrin-6A/cobalt-precorrin-6A reductase: cobK (CD31A_1245).
(8) Precorrin 6Y => Precorrin 8X. 2 S-Adenosyl-L-methionine + Precorrin 6Y <=> 2 S-Adenosyl-L-homocysteine + Precorrin 8X + CO2 (R05149, EC 2.1.1.132). Catalysed by precorrin-6B C5,15-methyltransferase / cobalt-precorrin-6B C5,C15-methyltransferase: cobL (CD31A_1247).
(9) Precorrin 8X <=> Hydrogenobyrinate (R05177, EC 5.4.99.61). Catalysed by precorrin-8X/cobalt-precorrin-8 methylmutase: cobH (CD31A_1243).
(10) Hydrogenobyrinate => Hydrogenobyrinate a,c diamide. Hydrogenobyrinate + 2 L-Glutamine + 2 ATP + 2 H2O <=> Hydrogenobyrinate a,c diamide + 2 Orthophosphate + 2 L-Glutamate + 2 ADP (R05224, EC 6.3.5.9). Catalysed by cobyrinic acid a,c-diamide synthase: CD31A_1505.
(11) Hydrogenobyrinate a,c diamide => Cob(II)yrinate a,c diamide. Hydrogenobyrinate a,c diamide + Cobalt ion + ATP + H2O <=> Cob(II)yrinate a,c diamide + Orthophosphate + ADP + H+ (R05227, EC 6.6.1.2). Catalysed by cobaltochelatase CobN: cobN (CD31A_1241).

## Reaction sequence 4 (genes listed for only part of it)
(1) L-Glutamate => L-Glutamyl-tRNA(Glu). tRNA(Glu) + L-Glutamate + ATP <=> L-Glutamyl-tRNA(Glu) + Diphosphate + AMP (R05578, EC 6.1.1.17). Catalysed by glutamyl-tRNA synthetase: gltS (CD31A_1124), gltX (CD31A_0245).
(2) L-Glutamyl-tRNA(Glu) => (S)-4-Amino-5-oxopentanoate. Reaction R04109 (hemA), as in step 1 of reaction sequence 2.
(3) (S)-4-Amino-5-oxopentanoate => 5-Aminolevulinate. Reaction R02272 (hemL), as in step 2 of reaction sequence 2.
(4) 5-Aminolevulinate => Porphobilinogen. Reaction R00036 (hemB), as in step 3 of reaction sequence 2.
(5) Porphobilinogen => Hydroxymethylbilane. Reaction R00084 (hemC), as in step 4 of reaction sequence 2.
(6) Hydroxymethylbilane => Uroporphyrinogen III. Reaction R03165 (hemD), as in step 5 of reaction sequence 2.
(7) Uroporphyrinogen III => Coproporphyrinogen III. Reaction R03197 (hemE), as in step 6 of reaction sequence 2.
(8) Coproporphyrinogen III => Protoporphyrinogen IX. Reaction R03220 or R06895. No gene is listed for this step.
(9) Protoporphyrinogen IX => Protoporphyrin. Protoporphyrinogen IX + 3 Oxygen <=> Protoporphyrin + 3 Hydrogen peroxide (R03222, EC 1.3.3.4). Catalysed by protoporphyrinogen/coproporphyrinogen III oxidase: hemG.
(10) Protoporphyrin => Heme. Protoporphyrin + Fe2+ <=> Heme + 2 H+ (R00310, EC 4.98.1.1). Catalysed by protoporphyrin/coproporphyrin ferrochelatase: hemH.

## Further reactions
Cobalt-sirohydrochlorin => Cobalt-factor III. Cobalt-sirohydrochlorin + S-Adenosyl-L-methionine <=> Cobalt-factor III + S-Adenosyl-L-homocysteine (R05808, EC 2.1.1.151). Catalysed by precorrin-2 C20-methyltransferase / precorrin-3B C17-methyltransferase: cobIJ.
Cobalt-precorrin 4 => Cobalt-precorrin 5A. Cobalt-precorrin 4 + S-Adenosyl-L-methionine <=> Cobalt-precorrin 5A + S-Adenosyl-L-homocysteine (R05810, EC 2.1.1.271). Catalysed by precorrin-4/cobalt-precorrin-4 C11-methyltransferase: cobM.
Cobalt-precorrin 6 => Cobalt-dihydro-precorrin 6. Cobalt-precorrin 6 + NADH + H+ <=> Cobalt-dihydro-precorrin 6 + NAD+ (R05812, EC 1.3.1.106). Catalysed by precorrin-6A/cobalt-precorrin-6A reductase: cobK.
Cobalt-dihydro-precorrin 6 => Cobalt-precorrin 7. Cobalt-dihydro-precorrin 6 + S-Adenosyl-L-methionine <=> Cobalt-precorrin 7 + S-Adenosyl-L-homocysteine + CO2 (R07774, EC 2.1.1.196). Catalysed by precorrin-6B C5,15-methyltransferase / cobalt-precorrin-6B C5,C15-methyltransferase: cobL.
Cobalt-precorrin 7 => Cobalt-precorrin 8. Cobalt-precorrin 7 + S-Adenosyl-L-methionine <=> Cobalt-precorrin 8 + S-Adenosyl-L-homocysteine (R07775, EC 2.1.1.289). Catalysed by precorrin-6B C5,15-methyltransferase / cobalt-precorrin-6B C5,C15-methyltransferase: cobL.
Cobalt-precorrin 8 <=> Cobyrinate (R05814, EC 5.4.99.60). Catalysed by precorrin-8X/cobalt-precorrin-8 methylmutase: cobH.
Cobyrinate => Cob(II)yrinate a,c diamide. Cobyrinate + 2 L-Glutamine + 2 ATP + 2 H2O <=> Cob(II)yrinate a,c diamide + 2 L-Glutamate + 2 ADP + 2 Orthophosphate (R05815, EC 6.3.5.11). Catalysed by cobyrinic acid a,c-diamide synthase: CD31A_1505.
Fe-coproporphyrin III => Heme. Fe-coproporphyrin III + 2 S-Adenosyl-L-methionine <=> Heme + 2 CO2 + 2 5'-Deoxyadenosine + 2 L-Methionine (R12002, EC 1.3.98.6). Catalysed by AdoMet-dependent heme synthase: CD31A_1163.
Cob(I)yrinate a,c diamide => Adenosyl cobyrinate a,c diamide. Cob(I)yrinate a,c diamide + ATP <=> Adenosyl cobyrinate a,c diamide + Triphosphate (R05220, EC 2.5.1.17). Catalysed by cob(I)alamin adenosyltransferase: CD31A_1888; cob(I)alamin adenosyltransferase: CD31A_1506.
Uroporphyrinogen I => Coproporphyrinogen I. Uroporphyrinogen I <=> Coproporphyrinogen I + 4 CO2 (R04972, EC 4.1.1.37). Catalysed by uroporphyrinogen decarboxylase: hemE.
Protoporphyrin => Magnesium protoporphyrin. ATP + Protoporphyrin + Magnesium cation + H2O <=> ADP + Orthophosphate + Magnesium protoporphyrin + 2 H+ (R03877, EC 6.6.1.1). Catalysed by magnesium chelatase subunit I: chlI2 (CD31A_1508).
Fe2+ => Fe3+. Oxygen + 4 Fe2+ + 4 H+ <=> 4 Fe3+ + 2 H2O (R00078, EC 1.16.3.1). Catalysed by multicopper oxidase: mco (CD31A_0059).
Heme => Heme O. Heme + H2O + trans,trans-Farnesyl diphosphate <=> Heme O + Diphosphate (R07411, EC 2.5.1.141). Catalysed by heme o synthase: ctaB (CD31A_1311).
Heme O => Heme A. Heme O + H2O + 2 Acceptor <=> Heme A + 2 Reduced acceptor (R07412, EC 1.17.99.9). Catalysed by heme a synthase: ctaA (CD31A_1310).
Heme => Biliverdin + Fe2+. Heme + 6 Reduced ferredoxin + 3 Oxygen + 6 H+ <=> Biliverdin + Fe2+ + CO + 6 Oxidized ferredoxin + 3 H2O (R11579, EC 1.14.15.20). Catalysed by heme oxygenase (biliverdin-producing, ferredoxin): hmuO (CD31A_1669).
Cob(I)alamin => Cobamide coenzyme. ATP + Cob(I)alamin <=> Triphosphate + Cobamide coenzyme (R01492, EC 2.5.1.17). Catalysed by cob(I)alamin adenosyltransferase: CD31A_1888; cob(I)alamin adenosyltransferase: CD31A_1506.
Cobinamide => Adenosyl cobinamide. ATP + Cobinamide <=> Triphosphate + Adenosyl cobinamide (R07268, EC 2.5.1.17). Catalysed by cob(I)alamin adenosyltransferase: CD31A_1888; cob(I)alamin adenosyltransferase: CD31A_1506.

This pathway is Porphyrin metabolism - Corynebacterium diphtheriae 31A.
KEGG pathway cdz00860
Class: Metabolism > Metabolism of cofactors and vitamins

Porphyrins are a group of chemical compounds with the backbone ring structure consisting of four linked pyrrole units. Metal complexes of porphyrins, as well as those of corrinoids with the one-carbon shorter ring structure, play important biological roles. They include iron-containing heme, magnesium-containing chlorophyll, nickel-containing coenzyme F430 and cobalt-containing cobamide (such as vitamin B12 coenzyme) as shown in this map.

## Modules complete in this genome
Cobalamin biosynthesis, cobyrinate a,c-diamide => cobalamin (M00122)
Heme biosynthesis, bacteria, glutamyl-tRNA => coproporphyrin III => heme (M00926)
